TCA cycle in Acinetobacter baumannii strain 470.1311
Subsystem of iCN718 strain model 470.1311, a genome-scale metabolic model of Acinetobacter baumannii strain 470.1311. It holds 11 reactions and 17 genes.

1. Citrate synthase, EC 2.3.3.1, 2.3.3.16, 2.3.3.3
   Acetyl-CoA + H2O + Oxaloacetate -> Citrate + CoA + H+  (cytosol)
   Genes: ABAYE0773

2. Aconitate hydratase, EC 4.2.1.3
   Citrate <-> Isocitrate  (cytosol)
   Genes: ABAYE1432 or ABAYE3228 or ABAYE3791

3. Isocitrate dehydrogenase (NADP), EC 1.1.1.42
   Isocitrate + NADP+ -> 2-Oxoglutarate + CO2 + NADPH  (cytosol)
   Genes: ABAYE0980 or ABAYE0982

4. Oxoglutarate dehydrogenase (lipoamide), EC 1.2.4.2
   2-Oxoglutarate + H+ + Lipoamide C8H15NOS2 -> CO2 + S Succinyldihydrolipoamide C12H20NO4S2  (cytosol)
   Genes: ABAYE0780

5. Oxoglutarate dehydrogenase (dihydrolipoamide S-succinyltransferase), EC 2.3.1.61
   CoA + S Succinyldihydrolipoamide C12H20NO4S2 -> Dihydrolipoamide C8H17NOS2 + Succinyl-CoA  (cytosol)
   Genes: ABAYE0781

6. Succinyl-CoA synthetase (ADP-forming), EC 6.2.1.5
   ATP C10H12N5O13P3 + CoA + Succinate <-> ADP C10H12N5O10P2 + Phosphate + Succinyl-CoA  (cytosol)
   Genes: ABAYE0783 and ABAYE0784

7. Succinate dehydrogenase, EC 1.3.5.1
   FAD + Succinate -> FADH2 + Fumarate  (cytosol)
   Genes: ABAYE0774 and ABAYE0775 and ABAYE0776 and sdhB [ABAYE0777]

8. Fumarate reductase
   Fumarate + Menaquinol 8 -> Menaquinone 8 + Succinate  (cytosol)
   Genes: ABAYE0774 and ABAYE0775 and ABAYE0776 and sdhB [ABAYE0777]

9. Fumarate reductase, EC 1.3.99.1
   2-Demethylmenaquinol 8 + Fumarate -> 2-Demethylmenaquinone 8 + Succinate  (cytosol)
   Genes: ABAYE0774 and ABAYE0775 and ABAYE0776 and sdhB [ABAYE0777]

10. Fumarase, EC 4.2.1.2
   Fumarate + H2O <-> L-Malate  (cytosol)
   Genes: ABAYE1563 or ABAYE3284

11. Malate dehydrogenase, EC 1.1.1.299, 1.1.1.37
   L-Malate + NAD+ <-> H+ + NADH + Oxaloacetate  (cytosol)
   Genes: ABAYE0465